dipicolinate biosynthesis in an organism or community that the file does not name
Subsystem of BP (cumbof/muODE), a genome-scale metabolic model of an organism or community that the file does not name. It holds 3 reactions and 2 genes.

1. ATP:L-aspartate 4-phosphotransferase, EC 2.7.2.4
   ATP + L-Aspartate ⇌ ADP + 4-Phospho-L-aspartate  (cytosol)

2. L-Aspartate-4-semialdehyde:NADP+ oxidoreductase (phosphorylating), EC 1.2.1.11
   Phosphate + NADP + L-Aspartate4-semialdehyde ⇌ H+ + NADPH + 4-Phospho-L-aspartate  (cytosol)
   Genes: ABXX02000001_1_467

3. L-Aspartate-4-semialdehyde hydro-lyase (adding pyruvate and cyclizing), EC 4.3.3.7
   Pyruvate + L-Aspartate4-semialdehyde → H+ + H2O + (2S,4S)-4-Hydroxy-2,3,4,5-tetrahydrodipicolinate  (cytosol)
   Genes: ABXX02000002_1_416